One subsystem of miBC2022_Anaerocaecibacter_muris_CLA_AA_M11-draft (thh32/MiMiC2), a genome-scale metabolic model of an organism or community that the file does not name: 3 reactions and 1 gene.

1. hydrogen-peroxide:hydrogen-peroxide oxidoreductase, EC 1.11.1.6, 1.11.1.21
   2 H2O2 -> 2 H2O + O2  (cytosol)
   Genes: NODE_5_length_175385_cov_428.275281_82488_84125

2. methanol:hydrogen-peroxide oxidoreductase, EC 1.11.1.6, 1.11.1.21
   H2O2 + Methanol -> 2 H2O + Formaldehyde  (cytosol)
   Genes: NODE_5_length_175385_cov_428.275281_82488_84125

3. Hydorogen-peroxide:hydrogen-peroxide oxidoreductase, EC 1.11.1.6, 1.11.1.21
   4 O2 + 2 3-Hydroxyanthranilate -> 2 H+ + 2 H2O2 + 2 O2- + Cinnavalininate  (cytosol)
   Genes: NODE_5_length_175385_cov_428.275281_82488_84125

Subsystem: superoxide radicals degradation